Organism: Rattus norvegicus
Category: Metabolite Pathway / Metabolic
Propagated by homology from SMP0019684

Description:
A triglyceride (TG, triacylglycerol, TAG, or triacylglyceride) is an ester derived from glycerol and three fatty acids. Triglycerides are the main constituents of body fat in humans and other animals, as well as vegetable fat. They are also present in the blood to enable the bidirectional transference of adipose fat and blood glucose from the liver, and are a major component of human skin oils. (Wikipedia) De novo biosynthesis of triglycerides is also known as the phosphatidic acid pathway, and it is mainly associated with the liver and adipose tissue. All membrane-localized enzymes are coloured dark green in the image. First, dihydroxyacetone phosphate (or glycerone phosphate) from glycolysis is used by the cytosolic enzyme glycerol-3-phosphate dehydrogenase [NAD(+)] to synthesize sn-glycerol 3-phosphate. Second, the mitochondrial outer membrane enzyme glycerol-3-phosphate acyltransferase esterifies an acyl-group to the sn-1 position of sn-glycerol 3-phosphate to form 1-acyl-sn-glycerol 3-phosphate (lysophosphatidic acid or LPA). The next three steps are localized to the endoplasmic reticulum membrane. The enzyme 1-acyl-sn-glycerol-3-phosphate acyltransferase converts LPA into phosphatidic acid (1,2-diacyl-sn-glycerol 3-phosphate) by esterifying an acyl-group to the sn-2 position of the glycerol backbone. Next, magnesium-dependent phosphatidate phosphatase catalyzes the conversion of phosphatidic acid into diacylglycerol. Last, the enzyme diacylglycerol O-acyltransferase synthesizes triacylglycerol from diacylglycerol and a fatty acyl-CoA.

Reactions among these elements:
1. Dihydroxyacetone phosphate + NADH => Glycerol 3-phosphate + NAD; catalyst: Glycerol-3-phosphate dehydrogenase [NAD(+)], cytoplasmic
2. Docosanoyl-CoA + Glycerol 3-phosphate => Coenzyme A + LysoPA(22:0/0:0); catalyst: Glycerol-3-phosphate acyltransferase (Gpat2)
3. LysoPA(22:0/0:0) + cis-Vaccenoyl-CoA => Coenzyme A + PA(22:0/18:1(11Z)); catalyst: 1-Acyl-sn-glycerol-3-phosphate acyltransferase
4. PA(22:0/18:1(11Z)) + Water => DG(22:0/18:1(11Z)/0:0) + Phosphate; catalyst: Phosphatidate phosphatase
5. DG(22:0/18:1(11Z)/0:0) + Erucoyl-CoA => TG(22:0/18:1(11Z)/22:1(13Z)) + Coenzyme A; catalyst: Diacylglycerol O-acyltransferase

Proteins:
Glycerol-3-phosphate dehydrogenase [NAD(+)], cytoplasmic (Gpd1, Q5I0F4)

Metabolites:
cis-Vaccenoyl-CoA; Coenzyme A; DG(22:0/18:1(11Z)/0:0); Dihydroxyacetone phosphate; Docosanoyl-CoA; Erucoyl-CoA; Glycerol 3-phosphate; Hydrogen Ion; LysoPA(22:0/0:0); NAD; NADH; PA(22:0/18:1(11Z)); Phosphate; TG(22:0/18:1(11Z)/22:1(13Z)); Water

References:
PMID 15057822, PMID 22673903

Pathway: De Novo Triacylglycerol Biosynthesis TG(22:0/18:1(11Z)/22:1(13Z)) (SMP0169536, PW171205)